Sesquiterpenoid and triterpenoid biosynthesis in Staphylococcus aureus (strain NCTC 8325)
Subsystem of Path2Models BMID000000141098, a genome-scale metabolic model of Staphylococcus aureus (strain NCTC 8325). It holds 1 reaction and 1 gene.
The model assigns no subsystems; reactions are grouped by the KEGG pathway of their KEGG reaction, so a group may be only a fragment of its pathway. Arrows are two-way because the pipeline did not curate directions.

1. farnesyl-diphosphate:farnesyl-diphosphate farnesyltransferase (MNXR59177_i), EC 2.5.1.-, 2.5.1.103, 2.5.1.21, 2.5.1.96
   2 Farnesyl diphosphate <-> diphosphate(3-) + presqualene diphosphate  (intracellular)
   Genes: SAOUHSC_02879